AGORA2 Staphylococcus aureus subsp aureus IS 111: Purine catabolism
Organism: Staphylococcus aureus subsp aureus IS 111
10 reactions and 9 genes.

reaction | equation | compartment | EC | gene rule | PMID
5AIZCDC: 5aizc decarboxylase | 5-amino-1-(5-phospho-D-ribosyl)imidazole-4-carboxylate + H+ -> 5-amino-1-(5-phospho-D-ribosyl)imidazole + CO2 | cytosol | 4.1.1.21 | (IS111_RS16590 and IS111_RS16595) or IS111_RS16595 or IS111_RS16590 | -
ADNUC: adenosine hydrolase | Adenosine + H2O -> Adenine + D-ribose | cytosol | 3.2.2.8 | IS111_RS06020 | -
PUNP2: Purine-Nucleoside Phosphorylase (Deoxyadenosine) | 2-deoxyadenosine + phosphate <-> 2-Deoxy-D-ribose 1-phosphate + Adenine | cytosol | 2.4.2.1 | IS111_RS18665 or IS111_RS06865 | -
PUNP4: Purine-Nucleoside Phosphorylase (Deoxyguanosine) | Deoxyguanosine + phosphate <-> 2-Deoxy-D-ribose 1-phosphate + Guanine | cytosol | 2.4.2.1, 2.4.2.4 | IS111_RS06865 or IS111_RS18665 | -
PUNP6: Purine-Nucleoside Phosphorylase (Deoxyinosine) | Deoxyinosine + phosphate <-> 2-Deoxy-D-ribose 1-phosphate + Hypoxanthine | cytosol | 2.4.2.1, 2.4.2.4 | IS111_RS18665 or IS111_RS06865 | -
PUNP5: Purine-Nucleoside Phosphorylase (Inosine) | Inosine + phosphate <-> Hypoxanthine + alpha-D-Ribose 1-phosphate | cytosol | 2.4.2.1, 2.4.2.15 | IS111_RS06865 or IS111_RS18665 | -
PUNP3: Purine-Nucleoside Phosphorylase (Guanosine) | Guanosine + phosphate <-> Guanine + alpha-D-Ribose 1-phosphate | cytosol | 2.4.2.1, 2.4.2.15 | IS111_RS18665 or IS111_RS06865 | -
NTD11: 5-Nucleotidase (IMP) | H2O + IMP -> Inosine + phosphate | cytosol | 3.1.3.5, 3.1.3.99 | IS111_RS13085 | -
XPPT: xanthine phosphoribosyltransferase | 5-Phospho-alpha-D-ribose 1-diphosphate + Xanthine -> Diphosphate + Xanthosine 5-phosphate | cytosol | 2.4.2.22, 2.4.2.8 | 904782.3.733.peg | -
XPPTr: Xanthine phosphoribosyltransferase, reversible | Diphosphate + Xanthosine 5-phosphate <-> 5-Phospho-alpha-D-ribose 1-diphosphate + Xanthine | cytosol | 2.4.2.22, 2.4.2.8 | IS111_RS05500 or IS111_RS07855 | -

Genes: IS111_RS16590, IS111_RS16595, IS111_RS06020, IS111_RS13085, IS111_RS18665, IS111_RS06865, 904782.3.733.peg, IS111_RS05500, IS111_RS07855